Valine, leucine, and isoleucine metabolism in Staphylococcus aureus subsp aureus M809
Subsystem of AGORA2 Staphylococcus aureus subsp aureus M809, a genome-scale metabolic model of Staphylococcus aureus subsp aureus M809, version 2.01. It holds 34 reactions and 26 genes.

- 2-methylbutanoyl-CoA(4-) + dihydrolipoamide ⇌ S-(2-Methylbutanoyl)-dihydrolipoamide + CoA in the cytosol. (S)-2-methylbutanoyl-CoA:enzyme N6-(dihydrolipoyl)lysine S-(2-methylbutanoyl)transferase (EC 2.3.1.168), encoded by SAZG_RS11500.
- dihydrolipoamide + Isovaleryl-CoA ⇌ S-(2-Methylbutanoyl)-dihydrolipoamide + CoA in the cytosol. 3-methylbutanoyl-CoA:enzyme N6-(dihydrolipoyl)lysine (EC 2.3.1.168), encoded by SAZG_RS11500.
- 2-Methyl-1-hydroxybutyl-TPP + lipoamide ⇌ S-(2-Methylbutanoyl)-dihydrolipoamide + Thiamine diphosphate in the cytosol. LPAMMBT2 (EC 1.2.4.4), encoded by SAZG_RS11505 and SAZG_RS11510.
- 3-methyl-2-oxobutanoate + H+ + Thiamine diphosphate → 2-Methyl-1-hydroxypropyl-TPP + CO2 in the cytosol. Branched-chain alpha-keto acid dehydrogenase, E1 component, beta subunit (EC 1.2.4.4), encoded by SAZG_RS11505 and SAZG_RS11510.
- 2-Methyl-1-hydroxypropyl-TPP + lipoamide ⇌ S-(2-Methylpropanoyl)-dihydrolipoamide + Thiamine diphosphate in the cytosol. LPAMMPT (EC 1.2.4.4), encoded by SAZG_RS11510 and SAZG_RS11505.
- dihydrolipoamide + isobutyryl-CoA(4-) ⇌ S-(2-Methylpropanoyl)-dihydrolipoamide + CoA in the cytosol. 2-methylpropanoyl-coa[c]:enzyme N6-(dihydrolipoyl)lysine (EC 2.3.1.168), encoded by SAZG_RS11500.
- 3-methyl-2-oxopentanoate + H+ + Thiamine diphosphate → 2-Methyl-1-hydroxybutyl-TPP + CO2 in the cytosol. 3 methyl 2 oxopentanoate decarboxylase (EC 1.2.4.4), encoded by SAZG_RS11510 and SAZG_RS11505.
- 4-methyl-2-oxopentanoate + H+ + Thiamine diphosphate → 3-Methyl-1-hydroxybutyl-TPP + CO2 in the cytosol. 4-methyl-2-oxopentanoate decarboxylase (EC 1.2.4.4), encoded by SAZG_RS11510 and SAZG_RS11505.
- 3-Methyl-1-hydroxybutyl-TPP + lipoamide ⇌ S-(3-Methylbutanoyl)-dihydrolipoamide + Thiamine diphosphate in the cytosol. LPAMMBT (EC 1.2.4.4), encoded by SAZG_RS11510 and SAZG_RS11505.
- 2-Oxobutanoate + Hydroxy ethyl Thiamin diphosphate ⇌ (S)-2-Aceto-2-hydroxybutanoate + Thiamine diphosphate in the cytosol. (S)-2-Aceto-2-hydroxybutanoate pyruvate-lyase (carboxylating) (EC 2.2.1.6), encoded by 585157.3.1716_6.peg or 585157.3.1717_7.peg.
- (S)-2-Aceto-2-hydroxybutanoate ⇌ (R)-3-Hydroxy-3-methyl-2-oxopentanoate in the cytosol. (S)-2-Aceto-2-hydroxybutanoate isomerase (EC 1.1.1.86, 5.4.99.3), encoded by SAZG_RS13825.
- (R)-2,3-Dihydroxy-3-methylpentanoate + NADP+ ⇌ (R)-3-Hydroxy-3-methyl-2-oxopentanoate + H+ + NADPH in the cytosol. (R)-2,3-Dihydroxy-3-methylpentanoate:NADP+ oxidoreductase (EC 1.1.1.86), encoded by SAZG_RS13825.
- (S)-2-Aceto-2-hydroxybutanoate + H+ + NADPH ⇌ (R)-2,3-Dihydroxy-3-methylpentanoate + NADP+ in the cytosol. ketol-acid reductoisomerase (2-Acetolactate) (EC 1.1.1.86), encoded by 585157.3.1718.peg.
- (R)-2,3-Dihydroxy-3-methylpentanoate → 3-methyl-2-oxopentanoate + H2O in the cytosol. Dihydroxy-acid dehydratase (2,3-dihydroxy-3-methylpentanoate) (EC 4.2.1.9), encoded by 585157.3.1715.peg.
- 2-Oxoglutarate + L-isoleucine ⇌ 3-methyl-2-oxopentanoate + L-glutamate in the cytosol. Isoleucine Transaminase (EC 2.6.1.42), encoded by 585157.3.203_18.peg.
- 2-Oxoglutarate + L-leucine ⇌ 4-methyl-2-oxopentanoate + L-glutamate in the cytosol. Leucine Transaminase (EC 2.6.1.42, 2.6.1.6, 2.6.1.67), encoded by 585157.3.203_18.peg.
- 2-Oxoglutarate + L-valine ⇌ 3-methyl-2-oxobutanoate + L-glutamate in the cytosol. Valine Transaminase (EC 2.6.1.42, 2.6.1.6), encoded by 585157.3.203_18.peg.
- 3-Carboxy-3-hydroxy-4-methylpentanoate + CoA + H+ ⇌ 3-methyl-2-oxobutanoate + Acetyl-CoA + H2O in the cytosol. 3-methyl-2-oxobutanoate synthase (EC 2.3.3.13, 4.1.3.12), encoded by 585157.3.1719.peg.
- H+ + Pyruvate + Thiamine diphosphate → CO2 + Hydroxy ethyl Thiamin diphosphate in the cytosol. pyruvatethiamin diphosphate acetaldehydetransferase (EC 2.2.1.6), encoded by SAZG_RS17675 or (SAZG_RS13815 and SAZG_RS13820) or SAZG_RS14580 or (SAZG_RS08845 and SAZG_RS08840).
- (S)-2-Acetolactate + Thiamine diphosphate ⇌ Hydroxy ethyl Thiamin diphosphate + Pyruvate in the cytosol. 2-Acetolactate pyruvate-lyase (carboxylating) (EC 2.2.1.6), encoded by 585157.3.1716_6.peg or 585157.3.1717_7.peg.
- S-Acetyldihydrolipoamide + Thiamine diphosphate → Hydroxy ethyl Thiamin diphosphate + lipoamide in the cytosol. Lipoamide synthase (EC 1.2.4.1), encoded by SAZG_RS08840 and SAZG_RS08845.
- 2 2-methylbutanoyl-CoA(4-) + O2 → 2 2-methylcrotonoyl-CoA(4-) + 2 H2O in the cytosol. (S)-2-methylbutanoyl-CoA:oxygen 2,3-oxidoreductase (EC 1.3.8.1), encoded by SAZG_RS17610 or SAZG_RS14930.
- 2 isobutyryl-CoA(4-) + O2 → 2 2-Methylprop-2-enoyl-CoA + 2 H2O in the cytosol. acyl-CoA dehydrogenase (Isobutiryl-CoA) (EC 1.3.8.1), encoded by SAZG_RS17610 or SAZG_RS14930.
- (R)-2,3-Dihydroxy-3-methylbutanoate → 3-methyl-2-oxobutanoate + H2O in the cytosol. dihydroxy-acid dehydratase (2,3-dihydroxy-3-methylbutanoate) (EC 4.2.1.9), encoded by 585157.3.1715.peg.
- 3-hydroxy-2-methylpropanoate + NAD+ → 2-methyl-3-oxopropanoate + H+ + NADH in the cytosol. 3 hydroxyisobutyrate dehydrogenase (EC 1.1.1.31), encoded by SAZG_RS15235 or SAZG_RS17845.
- D-erythro-3-Methylmalate + NAD+ → 2-Oxobutanoate + CO2 + NADH in the cytosol. (2R,3S)-3-methylmalate:NAD+ oxidoreductase, encoded by 585157.3.1720.peg.
- 3-Carboxy-2-hydroxy-4-methylpentanoate + NAD+ ⇌ 3-Carboxy-4-methyl-2-oxopentanoate + H+ + NADH in the cytosol. 3-isopropylmalate dehydrogenase (EC 1.1.1.85), encoded by 585157.3.1720.peg.
- 3-Carboxy-4-methyl-2-oxopentanoate + H+ → 4-methyl-2-oxopentanoate + CO2 in the cytosol. 2-Oxo-4-methyl-3-carboxypentanoate decarboxylation (EC 1.1.1.85), no gene assigned.
- 3-Carboxy-2-hydroxy-4-methylpentanoate ⇌ 2-Isopropylmaleate + H2O in the cytosol. 3-isopropylmalate dehydratase (EC 4.2.1.33), encoded by 585157.3.1721_15.peg or 585157.3.1722_16.peg.
- 2-Isopropylmaleate + H2O ⇌ 3-Carboxy-3-hydroxy-4-methylpentanoate in the cytosol. 2-isopropylmalate hydratase (EC 4.2.1.33), encoded by 585157.3.1721_15.peg or 585157.3.1722_16.peg.
- (R)-2,3-Dihydroxy-3-methylbutanoate + NADP+ ⇌ (S)-2-Acetolactate + H+ + NADPH in the cytosol. ketol-acid reductoisomerase (2,3-dihydroxy-3-methylbutanoate) (EC 1.1.1.86), encoded by 585157.3.1718.peg.
- (S)-2-Acetolactate ⇌ 2-Oxo-3-hydroxyisovalerate in the cytosol. (S)-2-Acetolactate isomerase (EC 5.4.99.3, 1.1.1.86), encoded by 585157.3.1718.peg.
- (R)-2,3-Dihydroxy-3-methylbutanoate + NADP+ ⇌ 2-Oxo-3-hydroxyisovalerate + H+ + NADPH in the cytosol. ketol-acid reductoisomerase (2,3-dihydroxy-3-methylbutanoate) (EC 1.1.1.86), encoded by 585157.3.1718.peg.
- 2-methylacetoacetyl-CoA(4-) + CoA → Acetyl-CoA + Propanoyl-CoA in the cytosol. 2-Methylacetyl-CoA thiolase (EC 2.3.1.16), encoded by SAZG_RS17840 or SAZG_RS06630 or SAZG_RS05690.